Terpenoid backbone biosynthesis in Ligilactobacillus salivarius
Subsystem of Lactobacillus salivarius strain NCIMB8818 (Tjmoutinho/Lactobacillus), a genome-scale metabolic model of Ligilactobacillus salivarius. It holds 9 reactions and 8 genes.
The model file names no subsystems; reactions are grouped by the subsystem or pathway that their identifiers have in BiGG, VMH, KEGG or MetaCyc, so a group may be only a fragment of its pathway.

reaction | equation | compartment | EC | gene rule | PMID
rxn01607_c: ATP:(R)-mevalonate 5-phosphotransferase | ATP + Mevalonic acid <=> ADP + H+ + 5-phosphomevalonate | cytosol | 2.7.1.36 | 1624__SBML_DOT.SBML_DOT__peg_._1730 or 1624__SBML_DOT.SBML_DOT__peg_._571 | -
rxn02322_c: ATP:(R)-5-phosphomevalonate phosphotransferase | ATP + H+ + 5-phosphomevalonate <=> ADP + 5-diphosphomevalonate | cytosol | 2.7.4.2 | 1624__SBML_DOT.SBML_DOT__peg_._1728 | -
rxn00829_c: ATP:(R)-5-diphosphomevalonate carboxy-lyase (adding ATP; isopentenyl-diphosphate-forming) | ATP + 5-diphosphomevalonate => ADP + Phosphate + CO2 + Isopentenyldiphosphate | cytosol | 4.1.1.33 | 1624__SBML_DOT.SBML_DOT__peg_._1729 | -
rxn00830_c: Isopentenyl-diphosphate delta3-delta2-isomerase | Isopentenyldiphosphate <=> DMAPP | cytosol | 5.3.3.2 | 1624__SBML_DOT.SBML_DOT__peg_._1727 | -
rxn01213_c: Dimethylallyl-diphosphate:isopentenyl-diphosphate | Isopentenyldiphosphate + DMAPP => PPi + H+ + Geranyldiphosphate | cytosol | 2.5.1.1 | 1624__SBML_DOT.SBML_DOT__peg_._1580 | -
rxn01466_c: Geranyl-diphosphate:isopentenyl-diphosphate geranyltrans-transferase | Isopentenyldiphosphate + Geranyldiphosphate => PPi + H+ + Farnesyldiphosphate | cytosol | 2.5.1.10 | 1624__SBML_DOT.SBML_DOT__peg_._1580 or 1624__SBML_DOT.SBML_DOT__peg_._1580 | -
rxn09345_c: Undecaprenyl diphosphate synthase | 8 Isopentenyldiphosphate + Farnesyldiphosphate <=> 8 PPi + 8 H+ + Bactoprenyl diphosphate | cytosol | 2.5.1.31 | 1624__SBML_DOT.SBML_DOT__peg_._1607 | -
rxn13477_c: (2E,6E)-farnesyl-diphosphate:isopentenyl-diphosphate farnesyltranstransferase (adding 3 isopentenyl units) | 3 Isopentenyldiphosphate + Farnesyldiphosphate => 3 PPi + 3 H+ + all-trans-Hexaprenyl diphosphate | cytosol | 2.5.1.83 | - | -
rxn01500_c: (R)-Mevalonate:NAD+ oxidoreductase (CoA-acetylating) | 2 NAD + CoA + Mevalonic acid <=> 2 NADH + 2 H+ + HMG-CoA | cytosol | 1.1.1.88 | 1624__SBML_DOT.SBML_DOT__peg_._1146 | -